A KEGG organism pathway
Organism: Dolichospermum sp. UKL201 (Prokaryotes > Bacteria > Cyanobacteriota > Dolichospermum)
Projected from a reference pathway through KEGG orthologs, so not all of it need apply to this organism.
Only part of this genome's gene assignments is listed here.

[Interactions and regulation (reference wiring, genes placed by orthology)]
- beta-Lactam antibiotics inhibits mrdA and HEP80_13350 [ftsI].

[Genes]
- nagZ (HEP80_11620): beta-N-acetylhexosaminidase [K01207; EC 3.2.1.52]
- HEP80_13350: penicillin-binding protein 2 [K03587; EC 3.4.16.4]
- mrdA (HEP80_14310): penicillin-binding protein 2 [K05515; EC 3.4.16.4]

This pathway is beta-Lactam resistance - Dolichospermum sp. UKL201.
KEGG pathway doz01501
Class: Human Diseases > Drug resistance: antimicrobial

The beta-lactam antibiotics are the most widely used group of antibiotics, which exert their effect by interfering with the structural crosslinking of peptidoglycans in bacterial cell walls. Over the past decades, a rapid increase in the number of beta-lactam-resistant clinical isolates is observed. Bacterial resistance to beta-lactam antibiotics can be achieved by any of the following strategies: producing inactivating enzymes called beta-lactamases, altering the beta-lactam targets of penicillin-binding proteins (PBPs), reducing transport of beta-lactams into the periplasmic space via changes in porins, and using the mechanisms for exclusion of beta-lactams by way of efflux pumps. Resistance may result from intrinsic properties of organisms, through gene mutations, and through plasmid- and transposon-specified genes.
